Cardiolipin Biosynthesis CL(18:1(9Z)/20:5(5Z,8Z,11Z,14Z,17Z)/20:4(5Z,8Z,11Z,14Z)/22:5(4Z,7Z,10Z,13Z,16Z)) (SMP0293291, PW298916)

Organism: Mus musculus
Category: Metabolite Pathway / Metabolic
Propagated by homology from PW217545

Description:
Cardiolipin (CL) is an important component of the inner mitochondrial membrane where it constitutes about 20% of the total lipid composition. It is essential for the optimal function of numerous enzymes that are involved in mitochondrial energy metabolism (Wikipedia). Cardiolipin biosynthesis occurs mainly in the mitochondria, but there also exists an alternative synthesis route for CDP-diacylglycerol that takes place in the endoplasmic reticulum. This second route may supplement this pathway. All membrane-localized enzymes are coloured dark green in the image. First, dihydroxyacetone phosphate (or glycerone phosphate) from glycolysis is used by the cytosolic enzyme glycerol-3-phosphate dehydrogenase [NAD(+)] to synthesize sn-glycerol 3-phosphate. Second, the mitochondrial outer membrane enzyme glycerol-3-phosphate acyltransferase esterifies an acyl-group to the sn-1 position of sn-glycerol 3-phosphate to form 1-acyl-sn-glycerol 3-phosphate (lysophosphatidic acid or LPA). Third, the enzyme 1-acyl-sn-glycerol-3-phosphate acyltransferase converts LPA into phosphatidic acid (PA or 1,2-diacyl-sn-glycerol 3-phosphate) by esterifying an acyl-group to the sn-2 position of the glycerol backbone. PA is then transferred to the inner mitochondrial membrane to continue cardiolipin synthesis. Fourth, magnesium-dependent phosphatidate cytidylyltransferase catalyzes the conversion of PA into CDP-diacylglycerol. Fifth, CDP-diacylglycerol--glycerol-3-phosphate 3-phosphatidyltransferase synthesizes phosphatidylglycerophosphate (PGP). Sixth, phosphatidylglycerophosphatase and protein-tyrosine phosphatase dephosphorylates PGP to form phosphatidylglycerol (PG). Last, cardiolipin synthase catalyzes the synthesis of cardiolipin by transferring a phosphatidyl group from a second CDP-diacylglycerol to PG. It requires a divalent metal cation cofactor.

Proteins:
Glycerol-3-phosphate dehydrogenase [NAD(+)], cytoplasmic (Gpd1, P13707); Glycerol-3-phosphate dehydrogenase [NAD(+)], cytoplasmic (Gpd1, Q5DTS5); 1-Acyl-sn-glycerol-3-phosphate acyltransferase epsilon (Agpat5, Q9D1E8); 1-acyl-sn-glycerol-3-phosphate acyltransferase epsilon (Agpat5, Q8CGN6); Phosphatidate cytidylyltransferase 2 (Cds2, Q99L43); Phosphatidate cytidylyltransferase 2 (Cds2, Q6NSU1); CDP-diacylglycerol--glycerol-3-phosphate 3-phosphatidyltransferase, mitochondrial (Pgs1, Q8BHF7); CDP-diacylglycerol--glycerol-3-phosphate 3-phosphatidyltransferase, mitochondrial (Pgs1, Q8R4R7); Phosphatidylglycerophosphatase and protein-tyrosine phosphatase 1 (Ptpmt1, Q66GT5); Phosphatidylglycerophosphatase and protein-tyrosine phosphatase 1 (Ptpmt1, Q9D622); Glycerol-3-phosphate acyltransferase; Cardiolipin synthase

Genes in the diagram:
Gpam, Crls1

Metabolites:
CDP-DG(18:1(9Z)/20:5(5Z,8Z,11Z,14Z,17Z)); CDP-DG(20:4(5Z,8Z,11Z,14Z)/22:5(4Z,7Z,10Z,13Z,16Z)); Coenzyme A; Cytidine monophosphate; Cytidine triphosphate; Dihydroxyacetone phosphate; Eicosapentaenoyl-CoA; Glycerol 3-phosphate; Hydrogen Ion; LysoPA(18:1(9Z)/0:0); NAD; NADH; Oleoyl-CoA; PA(18:1(9Z)/20:5(5Z,8Z,11Z,14Z,17Z)); PG(16:0/16:0); PGP(18:1(9Z)/20:5(5Z,8Z,11Z,14Z,17Z)); Phosphate; Pyrophosphate; Water

Reactions among these elements:
1. Dihydroxyacetone phosphate + NADH => Glycerol 3-phosphate + NAD; catalysed by Glycerol-3-phosphate dehydrogenase [NAD(+)], cytoplasmic (Gpd1)
2. CDP-DG(18:1(9Z)/20:5(5Z,8Z,11Z,14Z,17Z)) + Glycerol 3-phosphate => PGP(18:1(9Z)/20:5(5Z,8Z,11Z,14Z,17Z)) + Cytidine monophosphate; catalysed by CDP-diacylglycerol--glycerol-3-phosphate 3-phosphatidyltransferase, mitochondrial
3. Oleoyl-CoA + Glycerol 3-phosphate => Coenzyme A + LysoPA(18:1(9Z)/0:0); catalysed by Glycerol-3-phosphate acyltransferase (Gpam), glycerol-3-phosphate acyltransferase
4. LysoPA(18:1(9Z)/0:0) + Eicosapentaenoyl-CoA => Coenzyme A + PA(18:1(9Z)/20:5(5Z,8Z,11Z,14Z,17Z)); catalysed by 1-Acyl-sn-glycerol-3-phosphate acyltransferase epsilon

References:
PMID 3027100, PMID 3755721, PMID 3015943, PMID 1721057, PMID 16682971, PMID 16141072